One subsystem of AGORA2 Streptococcus pneumoniae GA02270, a genome-scale metabolic model of Streptococcus pneumoniae GA02270, version 2.01: 14 reactions and 10 genes.

- 5-Deoxyadenosine + H2O -> 5-deoxyribose + Adenine in the cytosol. 5-deoxyadenosine nuclosidase, no gene assigned.
- S-Adenosyl-L-methionine + H+ -> S-Adenosylmethioninamine + CO2 in the cytosol. Adenosylmethionine Decarboxylase (EC 4.1.1.50), no gene assigned.
- L-arginine + H2O -> L-citrulline + Ammonium in the cytosol. Arginine deiminase (EC 3.5.3.6), encoded by CN58_RS14080.
- L-arginine + H+ -> agmatinium(2+) + CO2 in the cytosol. arginine decarboxylase (EC 4.1.1.19), encoded by CN58_RS08060.
- agmatinium(2+) + H2O -> N-Carbamoylputrescine + Ammonium in the cytosol. Agmantine deiminase (EC 3.5.3.12), encoded by CN58_RS08090.
- ATP + CO2 + Ammonium <-> ADP + Carbamoyl phosphate + 2 H+ in the cytosol. Carbamate kinase (EC 2.7.2.2), encoded by CN58_RS14090.
- 2-Oxoglutarate + erythro-4-hydroxy-L-glutamate(1-) -> 4-hydroxy-2-oxoglutarate(2-) + L-glutamate in the cytosol. L-Erythro-4-Hydroxyglutamate:2-Oxoglutarate Aminotransferase (EC 2.6.1.1), encoded by CN58_RS10860.
- 4-hydroxy-2-oxoglutarate(2-) <-> glyoxylate + Pyruvate in the cytosol. 2-dehydro-3-deoxy-phosphogluconate aldolase (EC 4.1.2.14), encoded by CN58_RS05320 and CN58_RS05320.
- ATP + L-glutamate -> ADP + L-Glutamate 5-phosphate in the cytosol. glutamate 5-kinase (EC 2.7.2.11), encoded by 760743.3.964.peg.
- L-Glutamate 5-phosphate + H+ + NADPH <-> L-Glutamate 5-semialdehyde + NADP+ + phosphate in the cytosol. Glutamate-5-semialdehyde dehydrogenase, reversible (EC 1.2.1.41), encoded by 760743.3.965.peg.
- 5-Methylthioadenosine + H2O -> 5-Methylthio-D-ribose + Adenine in the cytosol. methylthioadenosine nucleosidase (EC 3.2.2.16), encoded by CN58_RS08415 and CN58_RS08415.
- 2-Oxoglutarate + Ornithine -> L-Glutamate 5-semialdehyde + L-glutamate in the cytosol. ornithine transaminase (EC 2.6.1.13), no gene assigned.
- NADP+ + L-proline <-> 1-Pyrroline-5-carboxylate + 2 H+ + NADPH in the cytosol. L-ProlineNADP+ 5-oxidoreductase (EC 1.5.1.2), encoded by CN58_RS08145.
- NAD+ + L-proline -> 1-Pyrroline-5-carboxylate + 2 H+ + NADH in the cytosol. L-ProlineNAD+ 5-Oxidoreductase (EC 1.5.1.2, 1.5.99.8), encoded by CN58_RS08145.

Subsystem: Arginine and proline metabolism